One subsystem of Aedes_orthofinder_Recon3D (natJimenez/eukaryo_methods), a genome-scale metabolic model of Homo sapiens: 22 reactions and 19 genes.
The model file names no subsystems; reactions are grouped by the subsystem or pathway that their identifiers have in BiGG, VMH, KEGG or MetaCyc, so a group may be only a fragment of its pathway.

1. N-acetylglucosaminylphosphatidylinositol deacetylase, EC 3.5.1.89
   N-Acetyl-D-glucosaminylphosphatidylinositol + H2O → Acetate + D-glucosaminylphosphatidylinositol  (cytosol)
   Genes: 5564160

2. Glucosaminylphosphatidyl inositol acetyltransferase
   D-glucosaminylphosphatidylinositol + Palmitoyl-CoA (n-C16:0CoA) → CoA + Glucosaminyl-acylphosphatidylinositol  (cytosol)
   Genes: 5567989 and 110674399 and 110678109

3. GlcN-acylPI mannosyltransferase, endoplasmic reticulum
   0.1 Dolichyl phosphate D-mannose, human uterine homolog + Glucosaminyl-acylphosphatidylinositol → 0.1 Dolichol phosphate, human uterine homolog + H+ + Mannosyl-glucosaminyl-acylphosphatidylinositiol (H2)  (endoplasmic reticulum)
   Genes: 5571176 and 5569082

4. H2 phosphoethanolaminyl transferase, endoplasmic reticulum
   Mannosyl-glucosaminyl-acylphosphatidylinositiol (H2) + Phosphatidylethanolamine (homo sapiens) → Diacylglycerol (homo sapiens) + Phosphoethanolaminyl-mannosyl-glucosylaminyl-acylphosphatidylinositol (H5)  (endoplasmic reticulum)
   Genes: (5569975) or (5569975)

5. H5 mannosyltransferase, endoplasmic reticulum
   0.1 Dolichyl phosphate D-mannose, human uterine homolog + Phosphoethanolaminyl-mannosyl-glucosylaminyl-acylphosphatidylinositol (H5) → 0.1 Dolichol phosphate, human uterine homolog + H+ + (mannosyl),(phosphoethanolaminyl)-mannosyl-glucosylaminyl-acylphosphatidylinositol (B)  (endoplasmic reticulum)
   Genes: 5579330

6. B mannosyltransferase, endoplasmic reticulum
   0.1 Dolichyl phosphate D-mannose, human uterine homolog + (mannosyl),(phosphoethanolaminyl)-mannosyl-glucosylaminyl-acylphosphatidylinositol (B) → 0.1 Dolichol phosphate, human uterine homolog + H+ + (dimannosyl),(phosphoethanolaminyl)-mannosyl-glucosylaminyl-acylphosphatidylinositol (H6)  (endoplasmic reticulum)
   Genes: 5563659

7. H6 phosphoethanolaminyl transferase, endoplasmic reticulum
   (dimannosyl),(phosphoethanolaminyl)-mannosyl-glucosylaminyl-acylphosphatidylinositol (H6) + Phosphatidylethanolamine (homo sapiens) → Diacylglycerol (homo sapiens) + (phosphoethanolaminyl-dimannosyl),(phosphoethanolaminyl)-mannosyl-glucosaminyl-acylphosphatidylinositol (H7)  (endoplasmic reticulum)
   Genes: (5574826 and 5574509) or (5574826 and 5574509) or (5574826 and 5574509) or (5574826 and 5574509)

8. H7 mannosyltransferase, endoplasmic reticulum
   0.1 Dolichyl phosphate D-mannose, human uterine homolog + (phosphoethanolaminyl-dimannosyl),(phosphoethanolaminyl)-mannosyl-glucosaminyl-acylphosphatidylinositol (H7) → 0.1 Dolichol phosphate, human uterine homolog + H+ + ({[(mannosyl),(phosphoethanolaminyl)]-dimannosyl},{phosphoethanolaminyl})-mannosyl-glucosaminyl-acylphosphatidylinositol (M4B)  (endoplasmic reticulum)
   Genes: 5567221

9. M4B transamidase, endoplasmic reticulum
   ({[(mannosyl),(phosphoethanolaminyl)]-dimannosyl},{phosphoethanolaminyl})-mannosyl-glucosaminyl-acylphosphatidylinositol (M4B) + Glycophosphatidylinositol (GPI)-anchored protein precursor → Glycophosphatidylinositol (GPI) signal sequence (C-terminal peptide) + ({[(mannosyl),(phosphoethanolaminyl)]-dimannosyl},{phosphoethanolaminyl})-mannosyl-glucosaminyl-acylphosphatidylinositol-Protein (M4B)  (endoplasmic reticulum)
   Genes: 5572091 and 5564088 and 5574717 and 5563851 and 110680804 and 5573377

10. H7' transamidase, endoplasmic reticulum
   (phosphoethanolaminyl-dimannosyl),(phosphoethanolaminyl)-mannosyl-glucosaminyl-acylphosphatidylinositol (H7) + Glycophosphatidylinositol (GPI)-anchored protein precursor → (phosphoethanolaminyl-dimannosyl),(phosphoethanolaminyl)-mannosyl-glucosaminyl-acylphosphatidylinositol + Glycophosphatidylinositol (GPI) signal sequence (C-terminal peptide)  (endoplasmic reticulum)
   Genes: 5572091 and 5564088 and 5574717 and 5563851 and 110680804 and 5573377

11. Glycophosphatidylinositol (GPI) deacylase, endoplasmic reticulum
   (phosphoethanolaminyl-dimannosyl),(phosphoethanolaminyl)-mannosyl-glucosaminyl-acylphosphatidylinositol + H2O → Deacylated-(phosphoethanolaminyl-dimannosyl),(phosphoethanolaminyl)-mannosyl-glucosaminyl-acylphosphatidylinositol + H+ + Hexadecanoate (n-C16:0)  (endoplasmic reticulum)
   Genes: 5577255

12. H6 mannosyltransferase, endoplasmic reticulum
   0.1 Dolichyl phosphate D-mannose, human uterine homolog + (dimannosyl),(phosphoethanolaminyl)-mannosyl-glucosylaminyl-acylphosphatidylinositol (H6) → 0.1 Dolichol phosphate, human uterine homolog + H+ + (trimannosyl),(phosphoethanolaminyl)-mannosyl-glucosaminyl-acylphosphatidylinositol (M4C)  (endoplasmic reticulum)
   Genes: 5567221

13. M4C phosphoethanolaminyl transferase, endoplasmic reticulum
   (trimannosyl),(phosphoethanolaminyl)-mannosyl-glucosaminyl-acylphosphatidylinositol (M4C) + Phosphatidylethanolamine (homo sapiens) → Diacylglycerol (homo sapiens) + ({[(mannosyl),(phosphoethanolaminyl)]-dimannosyl},{phosphoethanolaminyl})-mannosyl-glucosaminyl-acylphosphatidylinositol (M4B)  (endoplasmic reticulum)
   Genes: (5574826 and 5574509) or (5574826 and 5574509) or (5574826 and 5574509) or (5574826 and 5574509)

14. H2 mannosyltransferase, endoplasmic reticulum
   0.1 Dolichyl phosphate D-mannose, human uterine homolog + Mannosyl-glucosaminyl-acylphosphatidylinositiol (H2) → 0.1 Dolichol phosphate, human uterine homolog + H+ + Dimannosyl-glucosaminyl-acylphosphatidylinositol (H3)  (endoplasmic reticulum)
   Genes: 5579330

15. H3 mannosyltransferase, endoplasmic reticulum
   0.1 Dolichyl phosphate D-mannose, human uterine homolog + Dimannosyl-glucosaminyl-acylphosphatidylinositol (H3) → 0.1 Dolichol phosphate, human uterine homolog + H+ + Trimannosyl-glucosaminyl-acylphosphatidylinositol (H4)  (endoplasmic reticulum)
   Genes: 5563659

16. H4 phosphoethanolaminyl transferase, endoplasmic reticulum
   Trimannosyl-glucosaminyl-acylphosphatidylinositol (H4) + Phosphatidylethanolamine (homo sapiens) → Diacylglycerol (homo sapiens) + Phosphoethanolaminyl-trimannosyl-glucosaminyl-acylphosphatidylinositol (H6')  (endoplasmic reticulum)
   Genes: (5574826 and 5574509) or (5574826 and 5574509) or (5574826 and 5574509) or (5574826 and 5574509)

17. H6' phosphoethanolaminyl transferase, endoplasmic reticulum
   Phosphoethanolaminyl-trimannosyl-glucosaminyl-acylphosphatidylinositol (H6') + Phosphatidylethanolamine (homo sapiens) → Diacylglycerol (homo sapiens) + (phosphoethanolaminyl-dimannosyl),(phosphoethanolaminyl)-mannosyl-glucosaminyl-acylphosphatidylinositol (H7)  (endoplasmic reticulum)
   Genes: (5569975) or (5569975)

18. H4 phosphoethanolaminyl transferase, endoplasmic reticulum
   Trimannosyl-glucosaminyl-acylphosphatidylinositol (H4) + Phosphatidylethanolamine (homo sapiens) → Diacylglycerol (homo sapiens) + (dimannosyl),(phosphoethanolaminyl)-mannosyl-glucosylaminyl-acylphosphatidylinositol (H6)  (endoplasmic reticulum)
   Genes: (5569975) or (5569975)

19. H3 phosphoethanolaminyl transferase, endoplasmic reticulum
   Dimannosyl-glucosaminyl-acylphosphatidylinositol (H3) + Phosphatidylethanolamine (homo sapiens) → Diacylglycerol (homo sapiens) + (mannosyl),(phosphoethanolaminyl)-mannosyl-glucosylaminyl-acylphosphatidylinositol (B)  (endoplasmic reticulum)
   Genes: (5569975) or (5569975)

20. H7' phosphoethanolaminyl transferase, endoplasmic reticulum
   (phosphoethanolaminyl-mannosyl),(phosphoethanolaminyl)-dimannosyl-glucosaminyl-acylphosphatidylinositol (H7') + Phosphatidylethanolamine (homo sapiens) → Diacylglycerol (homo sapiens) + Glycophosphatidylinositol (GPI) anchor precursor (3-(phosphoethanolaminyl-mannosyl)-glucosaminyl-acylphosphatidylinositol) (H8)  (endoplasmic reticulum)
   Genes: (5569975) or (5569975)

21. H8 transamidase, endoplasmic reticulum
   Glycophosphatidylinositol (GPI) anchor precursor (3-(phosphoethanolaminyl-mannosyl)-glucosaminyl-acylphosphatidylinositol) (H8) + Glycophosphatidylinositol (GPI)-anchored protein precursor → Glycophosphatidylinositol (GPI)-anchored protein + Glycophosphatidylinositol (GPI) signal sequence (C-terminal peptide)  (endoplasmic reticulum)
   Genes: 5572091 and 5564088 and 5574717 and 5563851 and 110680804 and 5573377

22. Glycophosphatidylinositol (GPI) deacylase, endoplasmic reticulum
   Glycophosphatidylinositol (GPI)-anchored protein + H2O → Deacylated-glycophosphatidylinositol (GPI)-anchored protein + H+ + Hexadecanoate (n-C16:0)  (endoplasmic reticulum)
   Genes: 5577255

Genes: 5577255, 5563659, 5574826, 5574509, 5569975, 5572091, 5564088, 5574717, 5563851, 110680804, 5573377, 5564160, 5567989, 110674399, 110678109, 5571176, 5569082, 5579330, 5567221

Subsystem: Glycosylphosphatidylinositol (GPI)-anchor biosynthesis